Core_model_1_0_0_alpha (Subasree514/Flux_Simulations): tetrahydrofolate biosynthesis I
Organism: an organism or community that the file does not name
3 reactions.

- H+ + Dihydrofolate + NADPH -> Tetrahydrofolate + NADP in the mitochondrion. DIHYDROFOLATEREDUCT-RXN:Dihydrofolate reductase (EC 1.5.1.3), no gene assigned.
- 5-PHOSPHO-RIBOSYL-GLYCINEAMIDE + 10-FORMYL-THF -> Tetrahydrofolate + 5-P-RIBOSYL-N-FORMYLGLYCINEAMIDE + H+ in the plastid. GART-RXN:Phosphoribosylglycinamide formyltransferase (EC 2.1.2.2), no gene assigned.
- 5-10-METHENYL-THF + H2O -> H+ + 10-FORMYL-THF in the cytoplasm. METHENYLTHFCYCLOHYDRO-RXN:Methenyltetrahydrofolate cyclohydrolase (EC 3.5.4.9), no gene assigned.